AGORA2 Clostridiales bacterium mt11: Glutathione metabolism
Organism: Clostridiales bacterium mt11
4 reactions and 5 genes.

reaction | equation | compartment | EC | gene rule | PMID
5GLUP5T1: (5-Glutamyl)-peptide:amino-acid 5-glutamyltransferase | L-3-Cyanoalanine + L-glutamate + proton <=> gamma-Glutamyl-beta-cyanoalanine + Water | cytosol | 2.3.2.2 | BN2005_RS04165 | -
5GLUP5T2: (5-Glutamyl)-peptide:amino-acid 5-glutamyltransferase | L-3-Cyanoalanine + L-glutamate + 2 proton => gamma-Glutamyl-3-aminopropiononitrile + Carbon dioxide + Water | cytosol | 2.3.2.2 | BN2005_RS04165 | -
AMPTASECG: Alanyl Aminopeptidase (Cys-Gly) | L-cysteinylglycine + Water => L-cysteine + Glycine | cytosol | 3.4.11.1, 3.4.11.2, 3.4.11.23, 3.4.13.-, 3.4.13.18 | (BN2005_RS09400 or BN2005_RS10550) or BN2005_RS14190 or BN2005_RS16615 or BN2005_RS16615 | -
GGTA: Gamma-glutamyltransferase | L-cysteinylglycine + L-glutamate => Reduced glutathione + Water | cytosol | 2.3.2.2 | BN2005_RS04165 | -

Genes: BN2005_RS04165, BN2005_RS09400, BN2005_RS10550, BN2005_RS14190, BN2005_RS16615